AGORA2 Yersinia pseudotuberculosis YPIII: Pyruvate metabolism
Organism: Yersinia pseudotuberculosis YPIII
24 reactions and 26 genes.

reaction | equation | compartment | EC | gene rule | PMID
AACGLYDH: aldehyde dehydrogenase (aminoacetaldehyde, nad[c]) | Aminoacetaldehyde + H2O + NAD+ <-> Glycine + 2 H+ + NADH | cytosol | 1.2.1.3 | g.1842.peg.1917 | -
AKGS: 2-Oxogluterate synthase | CO2 + NADH + Succinyl-CoA -> 2-Oxoglutarate + CoA + NAD+ | cytosol | 1.2.4.2, 1.8.1.4, 2.3.1.61 | 502800.3.peg.2927 or 502800.3.peg.2928 | -
ALCD19: alcohol dehydrogenase (glycerol) | D-Glyceraldehyde + H+ + NADH <-> Glycerol + NAD+ | cytosol | 1.1.1.1 | g.1842.peg.1012 | -
LCADi: Lactaldehyde Dehydrogenase | H2O + (S)-lactaldehyde + NAD+ -> 2 H+ + L-lactate + NADH | cytosol | 1.2.1.22 | g.1842.peg.3622 | -
LACL: S lactate acetaldehyde lyase formate forming | L-lactate -> Acetaldehyde + Formate | cytosol | - | g.1842.peg.3245 or g.1842.peg.2211 or g.1842.peg.3887 | -
ACALD: acetaldehyde dehydrogenase (acetylating) | Acetaldehyde + CoA + NAD+ <-> Acetyl-CoA + H+ + NADH | cytosol | 1.2.1.10 | g.1842.peg.1012 | -
ACCOACL: Acetyl-CoA:carbon-dioxide ligase (ADP-forming) | Acetyl-CoA + Carboxybiotin-carboxyl-carrier protein -> Holocarboxylase (biotin covalent bound to Lys residue of apoC) + Malonyl-CoA | cytosol | 6.4.1.2 | g.1842.peg.244 and g.1842.peg.408 | -
POR4: Pyruvate-flavodoxin oxidoreductase (EC 1.2.7.-) | Acetyl-CoA + CO2 + Reduced ferredoxin <-> CoA + Oxidized ferredoxin + H+ + Pyruvate | cytosol | 1.2.7.1 | g.1842.peg.1578 | -
LDH_D: D-Lactate Dehydrogenase | D-lactate + NAD+ <-> H+ + NADH + Pyruvate | cytosol | 1.1.1.28 | (g.1842.peg.1323 or g.1842.peg.2931) or (g.1842.peg.2931 or g.1842.peg.1323) | -
PFL: pyruvate formate lyase | CoA + Pyruvate -> Acetyl-CoA + Formate | cytosol | 2.3.1.54 | (g.1842.peg.2091 or g.1842.peg.44) or g.1842.peg.2328 | -
PTAr: phosphotransacetylase | Acetyl-CoA + phosphate <-> Acetyl phosphate + CoA | cytosol | 2.3.1.8 | g.1842.peg.373 | -
ACKr: acetate kinase | Acetate + ATP <-> Acetyl phosphate + ADP | cytosol | 2.7.2.1 | g.1842.peg.872 | -
ACYP_2: acylphosphatase (2) | Acetyl phosphate + H2O -> Acetate + H+ + phosphate | cytosol | 3.6.1.7 | g.1842.peg.2299 | -
POX: pyruvate oxidase | H2O + Pyruvate + Ubiquinone-8 -> Acetate + CO2 + Ubiquinol-8 | cytosol | 1.2.2.2 | g.1842.peg.2606 | -
L_LACD: L-Lactate dehydrogenase, irreversible | 2 Ferricytochrome c + L-lactate -> 2 Ferrocytochrome C + 2 H+ + Pyruvate | cytosol | - | g.1842.peg.1955 | -
L_LACD2: L-Lactate dehydrogenase (ubiquinone) | L-lactate + Ubiquinone-8 -> Pyruvate + Ubiquinol-8 | cytosol | 1.1.2.3 | g.1842.peg.1955 | -
L_LACD3: L-Lactate dehydrogenase (menaquinone) | L-lactate + Menaquinone 8 -> Menaquinol 8 + Pyruvate | cytosol | 1.1.2.3 | g.1842.peg.1955 | -
ME2: Malic Enzyme (NADP) | L-malate + NADP+ -> CO2 + NADPH + Pyruvate | cytosol | 1.1.1.40 | g.1842.peg.258 | -
MGSA: Methylglyoxal Synthase | Dihydroxyacetone phosphate -> methylglyoxal + phosphate | cytosol | 4.2.3.3 | g.1842.peg.2644 | -
LGTHL: Lactoylglutathione Lyase | Reduced glutathione + methylglyoxal -> (R)-S-lactoylglutathionate(1-) | cytosol | 4.4.1.5 | g.1842.peg.1640 | -
GLYOX: Hydroxyacylglutathione Hydrolase | H2O + (R)-S-lactoylglutathionate(1-) -> Reduced glutathione + H+ + D-lactate | cytosol | 3.1.2.6 | g.1842.peg.940 | -
D_LACD: D-Lactate dehydrogenase irreversible | 2 Ferricytochrome c + D-lactate -> 2 Ferrocytochrome C + 2 H+ + Pyruvate | cytosol | 1.1.2.4, 1.1.2.5 | g.1842.peg.1323 or g.1842.peg.2931 | -
LDH_D2: D-lactate dehydrogenase | D-lactate + Ubiquinone-8 -> Pyruvate + Ubiquinol-8 | cytosol | 1.1.2.4 | g.1842.peg.1323 or g.1842.peg.2931 | -
PPC: phosphoenolpyruvate carboxylase | CO2 + H2O + Phosphoenolpyruvate -> H+ + Oxaloacetate + phosphate | cytosol | 4.1.1.31 | g.1842.peg.3219 | -